# Pentose phosphate pathway - Corynebacterium pseudotuberculosis 316
KEGG pathway cpg00030
Organism: Corynebacterium pseudotuberculosis 316 (Prokaryotes > Bacteria > Actinomycetota > Corynebacterium)
Projected from a reference pathway through KEGG orthologs, so not all of it need apply to this organism.
Class: Metabolism > Carbohydrate metabolism

The pentose phosphate pathway is a process of glucose turnover that produces NADPH as reducing equivalents and pentoses as essential parts of nucleotides. There are two different phases in the pathway. One is irreversible oxidative phase in which glucose-6P is converted to ribulose-5P by oxidative decarboxylation, and NADPH is generated. The other is reversible non-oxidative phase in which phosphorylated sugars are interconverted to generate xylulose-5P, ribulose-5P, and ribose-5P. Phosphoribosyl pyrophosphate (PRPP) formed from ribose-5P is an activated compound used in the biosynthesis of histidine and purine/pyrimidine nucleotides. This pathway map also shows the Entner-Doudoroff pathway where 6-P-gluconate is dehydrated and then cleaved into pyruvate and glyceraldehyde-3P.

[Pentose phosphate pathway (Pentose phosphate cycle) (module M00004, complete in this genome)]
1) beta-D-Glucose 6-phosphate => D-Glucono-1,5-lactone 6-phosphate. beta-D-Glucose 6-phosphate + NADP+ <=> D-Glucono-1,5-lactone 6-phosphate + NADPH + H+ (R02736, EC 1.1.1.363, 1.1.1.49). Catalysed by glucose-6-phosphate 1-dehydrogenase: CP316_05700. Alternatively: beta-D-Glucose 6-phosphate + NAD+ <=> D-Glucono-1,5-lactone 6-phosphate + NADH + H+ (R10907, EC 1.1.1.363). Catalysed by glucose-6-phosphate 1-dehydrogenase: CP316_05700.
2) D-Glucono-1,5-lactone 6-phosphate => 6-Phospho-D-gluconate. D-Glucono-1,5-lactone 6-phosphate + H2O <=> 6-Phospho-D-gluconate (R02035, EC 3.1.1.31). Catalysed by 6-phosphogluconolactonase: pgl (CP316_05710).
3) 6-Phospho-D-gluconate => D-Ribulose 5-phosphate. 6-Phospho-D-gluconate + NADP+ <=> D-Ribulose 5-phosphate + CO2 + NADPH + H+ (R01528, EC 1.1.1.44). Catalysed by 6-phosphogluconate dehydrogenase: gndA (CP316_05225). Alternatively: 6-Phospho-D-gluconate + NAD+ <=> D-Ribulose 5-phosphate + CO2 + NADH + H+ (R10221, EC 1.1.1.343). Catalysed by 6-phosphogluconate dehydrogenase: gndA.
4) D-Ribulose 5-phosphate <=> D-Xylulose 5-phosphate (R01529, EC 5.1.3.1). Catalysed by ribulose-phosphate 3-epimerase: rpe (CP316_05785).
5) From the product of step 3: D-Ribulose 5-phosphate <=> D-Ribose 5-phosphate. D-Ribose 5-phosphate <=> D-Ribulose 5-phosphate (R01056, EC 5.3.1.6). Catalysed by ribose 5-phosphate isomerase B: CP316_08180.
6) D-Ribose 5-phosphate + D-Xylulose 5-phosphate <=> Sedoheptulose 7-phosphate + D-Glyceraldehyde 3-phosphate. Sedoheptulose 7-phosphate + D-Glyceraldehyde 3-phosphate <=> D-Ribose 5-phosphate + D-Xylulose 5-phosphate (R01641, EC 2.2.1.1). Catalysed by transketolase: CP316_05690.
7) Sedoheptulose 7-phosphate + D-Glyceraldehyde 3-phosphate <=> D-Erythrose 4-phosphate + D-Fructose 6-phosphate (R08575, EC 2.2.1.2). Catalysed by transaldolase: tal (CP316_05695).
8) D-Erythrose 4-phosphate + D-Xylulose 5-phosphate <=> D-Fructose 6-phosphate + D-Glyceraldehyde 3-phosphate. D-Fructose 6-phosphate + D-Glyceraldehyde 3-phosphate <=> D-Erythrose 4-phosphate + D-Xylulose 5-phosphate (R01067, EC 2.2.1.1). Catalysed by transketolase: CP316_05690.
9) D-Fructose 6-phosphate <=> alpha-D-Glucose 6-phosphate. alpha-D-Glucose 6-phosphate <=> D-Fructose 6-phosphate (R13199, EC 5.3.1.9). Catalysed by glucose-6-phosphate isomerase: CP316_03335.
10) alpha-D-Glucose 6-phosphate <=> beta-D-Glucose 6-phosphate (R02739, EC 5.3.1.9). Catalysed by glucose-6-phosphate isomerase: CP316_03335.

[Formaldehyde assimilation, ribulose monophosphate pathway (module M00345, partly present)]
1) D-Ribulose 5-phosphate + Formaldehyde <=> D-arabino-Hex-3-ulose 6-phosphate. Reaction R05338. No gene is listed for this step.
2) D-arabino-Hex-3-ulose 6-phosphate <=> D-Fructose 6-phosphate. Reaction R05339. No gene is listed for this step.
3) D-Fructose 6-phosphate => D-Fructose 1,6-bisphosphate. ATP + D-Fructose 6-phosphate <=> ADP + D-Fructose 1,6-bisphosphate (R00756, EC 2.7.1.11). Catalysed by ATP-dependent phosphofructokinase / diphosphate-dependent phosphofructokinase: CP316_04560.
4) D-Fructose 1,6-bisphosphate <=> D-Glyceraldehyde 3-phosphate. D-Fructose 1,6-bisphosphate <=> Glycerone phosphate + D-Glyceraldehyde 3-phosphate (R01068, EC 4.1.2.13). Catalysed by fructose-bisphosphate aldolase, class II: fbaA (CP316_09620).

[Further reactions]
* D-Ribose 5-phosphate <=> 5-Phospho-alpha-D-ribose 1-diphosphate. ATP + D-Ribose 5-phosphate <=> AMP + 5-Phospho-alpha-D-ribose 1-diphosphate (R01049, EC 2.7.6.1). Catalysed by ribose-phosphate pyrophosphokinase: CP316_03675.
* D-Fructose 6-phosphate <=> D-Fructose 1,6-bisphosphate. Diphosphate + D-Fructose 6-phosphate <=> Orthophosphate + D-Fructose 1,6-bisphosphate (R00764, EC 2.7.1.90). Catalysed by ATP-dependent phosphofructokinase / diphosphate-dependent phosphofructokinase: CP316_04560.
* D-Fructose 1,6-bisphosphate => D-Fructose 6-phosphate. D-Fructose 1,6-bisphosphate + H2O <=> D-Fructose 6-phosphate + Orthophosphate (R00762, EC 3.1.3.11). Catalysed by fructose-1,6-bisphosphatase II: glpX (CP316_03845).
* alpha-D-Glucose 6-phosphate <=> beta-D-Fructose 6-phosphate (R02740, EC 5.3.1.9). Catalysed by glucose-6-phosphate isomerase: CP316_03335.
* D-Gluconic acid => 6-Phospho-D-gluconate. ATP + D-Gluconic acid <=> ADP + 6-Phospho-D-gluconate (R01737, EC 2.7.1.12). Catalysed by gluconokinase: CP316_00815.
* D-Ribose <=> D-Ribose 5-phosphate. ATP + D-Ribose <=> ADP + D-Ribose 5-phosphate (R01051, EC 2.7.1.15). Catalysed by ribokinase: CP316_02580.
* alpha-D-Ribose 1-phosphate <=> D-Ribose 5-phosphate (R01057, EC 5.4.2.2). Catalysed by phosphoglucomutase: CP316_08720.
* 2-Deoxy-D-ribose 5-phosphate <=> D-Glyceraldehyde 3-phosphate. 2-Deoxy-D-ribose 5-phosphate <=> D-Glyceraldehyde 3-phosphate + Acetaldehyde (R01066, EC 4.1.2.4). Catalysed by deoxyribose-phosphate aldolase: CP316_00935, CP316_01330.
* Deoxyribose <=> 2-Deoxy-D-ribose 5-phosphate. 2-Deoxy-D-ribose 5-phosphate + ADP <=> Deoxyribose + ATP (R02750, EC 2.7.1.15). Catalysed by ribokinase: CP316_02580.

[Compounds on the reference map, across all species]
Pyruvate; D-Glucose; D-Fructose 6-phosphate; D-Ribose 5-phosphate; D-Glyceraldehyde 3-phosphate; 5-Phospho-alpha-D-ribose 1-diphosphate; D-Ribose; 3-Phospho-D-glycerate; D-Glucono-1,5-lactone; D-Ribulose 5-phosphate; 2-Dehydro-3-deoxy-D-gluconate; beta-D-Glucose; D-Xylulose 5-phosphate; D-Gluconic acid; D-Glycerate; D-Erythrose 4-phosphate; 6-Phospho-D-gluconate; D-Fructose 1,6-bisphosphate; D-Glyceraldehyde; alpha-D-Ribose 1-phosphate; 2-Phospho-D-glycerate; alpha-D-Glucose 6-phosphate; 2-Deoxy-D-ribose 1-phosphate; 2-Deoxy-D-ribose 5-phosphate; D-Ribose 1,5-bisphosphate; beta-D-Glucose 6-phosphate; D-Ribulose 1,5-bisphosphate; 6-Phospho-2-dehydro-D-gluconate; D-Glucono-1,5-lactone 6-phosphate; Deoxyribose; Sedoheptulose; 2-Amino-2-deoxy-D-gluconate; 2-Dehydro-3-deoxy-6-phospho-D-gluconate; Sedoheptulose 7-phosphate; D-arabino-Hex-3-ulose 6-phosphate; 2-Keto-D-gluconic acid; D-Glucosaminate-6-phosphate

[Modules complete in this genome]
* Pentose phosphate pathway (Pentose phosphate cycle) (M00004)
* PRPP biosynthesis, ribose-5P => PRPP (M00005)
* Pentose phosphate pathway, oxidative phase, glucose-6P => ribulose-5P (M00006)
* Pentose phosphate pathway, non-oxidative phase, fructose-6P => ribose-5P (M00007)

[Related pathways]
* Glycolysis / Gluconeogenesis; Pentose and glucuronate interconversions; Galactose metabolism; Purine metabolism; Pyrimidine metabolism; Histidine metabolism; Glyoxylate and dicarboxylate metabolism; Vitamin B6 metabolism
